KBase model GCF_000195955.2: genome-scale metabolic model of Mycobacterium tuberculosis H37Rv

The model has 1127 reactions, 1050 metabolites and 830 genes. Metabolites by compartment: cytosol 985, extracellular space 65.
The model file names no subsystems; reactions are grouped by the subsystem or pathway that their identifiers have in BiGG, VMH, KEGG or MetaCyc, so a group may be only a fragment of its pathway.

Subsystems (reactions, genes):
- Reactions with no subsystem: 234, 237
- Glycerophospholipid metabolism: 99, 22
- Exchange and demand reactions: 68, 0
- Purine metabolism: 50, 51
- Transport: 47, 36
- Porphyrin and chlorophyll metabolism: 35, 22
- Pyrimidine metabolism: 29, 29
- Fatty acid biosynthesis: 29, 43
- Valine, leucine and isoleucine degradation: 23, 48
- Arginine and proline metabolism: 23, 21
- Glycine, serine and threonine metabolism: 20, 27
- Phenylalanine, tyrosine and tryptophan biosynthesis: 19, 17
- Cysteine and methionine metabolism: 18, 19
- Glycolysis / Gluconeogenesis: 18, 27
- Fatty acid elongation: 17, 29
- Alanine, aspartate and glutamate metabolism: 16, 17
- Ubiquinone and other terpenoid-quinone biosynthesis: 15, 10
- Nicotinate and nicotinamide metabolism: 14, 15
- Folate biosynthesis: 13, 8
- Terpenoid backbone biosynthesis: 13, 12
- Starch and sucrose metabolism: 11, 8
- Citrate cycle (TCA cycle): 11, 10
- Pantothenate and CoA biosynthesis: 11, 10
- Histidine metabolism: 11, 17
- Pentose phosphate pathway: 11, 12
- Pyruvate metabolism: 10, 11
- Oxidative Phosphorylation: 10, 30
- Transport, Inner Membrane: 10, 15
- Inorganic Ion Transport and Metabolism: 9, 27
- Riboflavin metabolism: 9, 6
- Propanoate metabolism: 9, 7
- Valine, leucine and isoleucine biosynthesis: 9, 7
- Amino sugar and nucleotide sugar metabolism: 9, 10
- Lysine biosynthesis: 8, 5
- Glyoxylate and dicarboxylate metabolism: 8, 14
- Peptidoglycan biosynthesis: 7, 5
- beta-Alanine metabolism: 7, 27
- Fatty Acid Degradation: 7, 44
- Cofactor and Prosthetic Group Biosynthesis: 6, 11
- Streptomycin biosynthesis: 6, 7
- Vitamin B6 metabolism: 6, 6
- Thiamine metabolism: 6, 6
- One carbon pool by folate: 6, 3
- Fructose and mannose metabolism: 5, 8
- Phenylalanine metabolism: 5, 9
- Nitrogen metabolism: 5, 6
- Galactose metabolism: 4, 8
- Biotin metabolism: 4, 4
- Alternate Carbon Metabolism: 4, 2
- Carotenoid biosynthesis: 3, 1
- Methane metabolism: 3, 3
- Taurine and hypotaurine metabolism: 3, 3
- Inositol phosphate metabolism: 3, 2
- Citric Acid Cycle: 3, 11
- D-Glutamine and D-glutamate metabolism: 3, 3
- Glycerolipid metabolism: 3, 12
- Benzoate degradation: 2, 4
- Cysteine Metabolism: 2, 5
- Tyrosine metabolism: 2, 1
- Ascorbate and aldarate metabolism: 2, 1
- Transport, Vacuolar: 2, 2
- Carbon fixation in photosynthetic organisms: 2, 2
- Sulfur metabolism: 2, 1
- Pentose and glucuronate interconversions: 2, 2
- Butanoate metabolism: 2, 27
- superpathway of chorismate metabolism: 2, 1
- Lysine degradation: 2, 18
- Glutathione metabolism: 2, 8
- adenosylcobalamin biosynthesis II (aerobic): 2, 2
- D-Alanine metabolism: 2, 1
- aerobic respiration I (cytochrome c): 2, 13
- Synthesis and degradation of ketone bodies: 2, 3
- Tryptophan metabolism: 2, 2
- long-chain fatty acid activation: 2, 26
- (aminomethyl)phosphonate degradation: 1, 1
- Methionine Metabolism: 1, 1
- Purine and Pyrimidine Biosynthesis: 1, 1
- Transport, extracellular: 1, 1
- Cyanoamino acid metabolism: 1, 3
- Vitamin B12 metabolism: 1, 1
- Teichoic acid biosynthesis: 1, 2
- superpathway of phospholipid biosynthesis I (bacteria): 1, 2
- Peptidoglycan Metabolism: 1, 2
- Aminobenzoate degradation: 1, 1
- superoxide radicals degradation: 1, 1
- choline-O-sulfate degradation: 1, 1
- TCA cycle VII (acetate-producers): 1, 1
- Oxidoreduction of electron transfer metabolites: 1, 14
- Lipids: 1, 12
- heterolactic fermentation: 1, 2
- ATP biosynthesis: 1, 6
- catechol degradation to beta-ketoadipate: 1, 1
- ophiobolin F biosynthesis: 1, 2
- enterobacterial common antigen biosynthesis: 1, 1
- Quinone Biosynthesis: 1, 2
- L-methionine salvage from L-homocysteine: 1, 1
- pyruvate fermentation to hexanol (engineered): 1, 12
- L-valine degradation I: 1, 1
- Valine, leucine, and isoleucine metabolism: 1, 5
- Central Metabolism: 1, 2
- Carbon fixation pathways in prokaryotes: 1, 10
- superpathway of cytosolic glycolysis (plants), pyruvate dehydrogenase and TCA cycle: 1, 1
- Channel-type facilitator: 1, 2
- Styrene degradation: 1, 1
- trehalose biosynthesis I: 1, 1
- Nucleotide Metabolism: 1, 1
- arsenic detoxification (mammals): 1, 1
- superpathway of histidine, purine, and pyrimidine biosynthesis: 1, 1
- Transport, Outer Membrane Porin: 1, 1
- Respiration: 1, 2
- sedoheptulose bisphosphate bypass: 1, 1
- pyruvate fermentation to ethanol II: 1, 1
- Alternate Carbon: 1, 1
- superpathway of purine nucleotides de novo biosynthesis II: 1, 1
- pentose phosphate pathway (oxidative branch) I: 1, 2
- Fatty acid activation: 1, 26
- poly(ribitol phosphate) wall teichoic acid biosynthesis I (B. subtilis): 1, 0
- Threonine and Lysine Metabolism: 1, 0
- Fatty acid synthesis: 1, 0
- L-lysine biosynthesis I: 1, 0

Biomass reaction GramPositiveBiomass auto biomass: 41.2914 ATP + 0.00793966 NAD + 0.00793966 NADP + 0.00793966 CoA + 0.00793966 FAD + 0.00793966 Pyridoxal phosphate + 0.00793966 S-Adenosyl-L-methionine + 0.261005 L-Glutamate + 0.00793966 Heme + 0.00793966 Mn2+ + 0.409331 Glycine + 0.00793966 Zn2+ + 0.267561 L-Alanine + 0.0424026 GTP + 0.323695 L-Lysine + 0.148326 L-Aspartate + 0.00793966 GSH + 0.00793966 Sulfate + 0.193398 L-Arginine + 0.0261242 CTP + 0.261005 L-Glutamine + 0.216753 L-Serine + 0.00793966 TPP + 0.00793966 Cu2+ + 0.113498 L-Methionine + 0.0282247 UTP + 0.00793966 Ca2+ + 0.0544956 L-Tryptophan + 0.176189 L-Phenylalanine + 41.257 H+ + 0.11104 L-Tyrosine + 0.056954 L-Cysteine + 0.00793966 Tetrahydrofolate + 0.00793966 Cl- + 0.34746 L-Leucine + 0.00924295 dATP + 0.00793966 Putrescine + 0.0819482 L-Histidine + 0.161028 L-Proline + 0.148326 L-Asparagine + 0.00793966 Co2+ + 0.307716 L-Valine + 0.186842 L-Threonine + 0.00793966 Calomide + 0.00793966 10-Formyltetrahydrofolate + 0.00793966 K+ + 0.00793966 Riboflavin + 0.0176261 dGTP + 0.00793966 Mg + 0.00793966 Spermidine + 0.270429 L-Isoleucine + 0.00793966 5-Methyltetrahydrofolate + 0.0176261 dCTP + 0.00924295 TTP + 0.00793966 Siroheme + 0.00180606 Bactoprenyl diphosphate + 0.00793966 Fe2+ + 0.00793966 fe3 + 0.00180606 tcam + 0.00793966 ACP + 0.00793966 2-Demethylmenaquinone 8 + 0.00793966 Menaquinone 8 + 0.00858713 phosphatidylethanolamine dioctadecanoyl + 0.00858713 Phosphatidylglycerol dioctadecanoyl + 0.00793966 Ubiquinone-8 + 0.00180606 Peptidoglycan polymer (n subunits) + 0.00180606 glycerol teichoic acid (n=45), linked, unsubstituted + 0.00180606 glycerol teichoic acid (n=45), linked, D-ala substituted + 0.00180606 glycerol teichoic acid (n=45), linked, glucose substituted + 0.00858713 Diisoheptadecanoylphosphatidylethanolamine + 0.00858713 Dianteisoheptadecanoylphosphatidylethanolamine + 0.00858713 Diisoheptadecanoylphosphatidylglycerol + 0.00858713 Dianteisoheptadecanoylphosphatidylglycerol + 0.00180606 Stearoyllipoteichoic acid (n=24), linked, unsubstituted + 0.00180606 Isoheptadecanoyllipoteichoic acid (n=24), linked, unsubstituted + 0.00180606 Anteisoheptadecanoyllipoteichoic acid (n=24), linked, unsubstituted + 0.00180606 Stearoyllipoteichoic acid (n=24), linked, glucose substituted + 0.00180606 Isoheptadecanoyllipoteichoic acid (n=24), linked, glucose substituted + 0.00180606 Anteisoheptadecanoyllipoteichoic acid (n=24), linked, glucose substituted + 0.00180606 Stearoyllipoteichoic acid (n=24), linked, N-acetyl-D-glucosamine + 0.00180606 Isoheptadecanoyllipoteichoic acid (n=24), linked, N-acetyl-D-glucosamine + 0.00180606 Anteisoheptadecanoyllipoteichoic acid (n=24), linked, N-acetyl-D-glucosamine + 0.00180606 Stearoyllipoteichoic acid (n=24), linked, D-alanine substituted + 0.00180606 Isoheptadecanoyllipoteichoic acid (n=24), linked, D-alanine substituted + 0.00180606 Anteisoheptadecanoyllipoteichoic acid (n=24), linked, D-alanine substituted + 0.00858713 Stearoylcardiolipin (B. subtilis) + 0.00858713 Isoheptadecanoylcardiolipin (B. subtilis) + 0.00858713 Anteisoheptadecanoylcardiolipin (B. subtilis) + Protein biosynthesis + DNA replication + RNA transcription => 45.354 H2O + 41.257 ADP + 41.2491 Phosphate + 0.184884 PPi + 0.00793966 Dimethylbenzimidazole + 0.00793966 Cobinamide + Biomass + 0.00793966 apo-ACP + 0.00722423 Peptidoglycan polymer (n-1 subunits)